A KEGG organism pathway
Organism: Francisella orientalis Toba 04 (Prokaryotes > Bacteria > other Gammaproteobacteria > Francisella) (part 2 of 2)
Genes are placed on KEGG's reference pathway by orthology. The organism may not use every step.

Further reactions:
- trans,trans-Farnesyl diphosphate <=> all-trans-Octaprenyl diphosphate. trans,trans-Farnesyl diphosphate + 5 Isopentenyl diphosphate <=> all-trans-Octaprenyl diphosphate + 5 Diphosphate (R09248, EC 2.5.1.90). Catalysed by octaprenyl-diphosphate synthase: OOM_0974.
- Acyl-carrier protein + Malonyl-CoA <=> Malonyl-[acyl-carrier protein]. Malonyl-CoA + Acyl-carrier protein <=> CoA + Malonyl-[acyl-carrier protein] (R01626, EC 2.3.1.39). Catalysed by [acyl-carrier-protein] S-malonyltransferase: OOM_0916.
- Acetyl-CoA <=> Malonyl-CoA. ATP + Acetyl-CoA + HCO3- <=> ADP + Orthophosphate + Malonyl-CoA (R00742, EC 6.4.1.2). Catalysed by acetyl-CoA carboxylase, biotin carboxylase subunit: OOM_1142; acetyl-CoA carboxylase carboxyl transferase subunit alpha: OOM_0718; acetyl-CoA carboxylase carboxyl transferase subunit beta: OOM_0262; acetyl-CoA carboxylase biotin carboxyl carrier protein: OOM_1141.
- Acetate <=> Acetyl-CoA. ATP + Acetate + CoA <=> AMP + Diphosphate + Acetyl-CoA (R00235, EC 6.2.1.1). Catalysed by acetyl-CoA synthetase: OOM_1406.
- Propanoyl-CoA + Acetyl-CoA <=> 2-Methylacetoacetyl-CoA. Propanoyl-CoA + Acetyl-CoA <=> CoA + 2-Methylacetoacetyl-CoA (R00927, EC 2.3.1.16). Catalysed by acetyl-CoA acyltransferase: OOM_0796.
- Malonyl-CoA <=> Dodecanoyl-[acyl-carrier protein]. Malonyl-CoA + Acetyl-CoA <=> Dodecanoyl-[acyl-carrier protein] (R11671). Catalysed by 3-oxoacyl-[acyl-carrier protein] reductase: OOM_0680, OOM_0818, OOM_0915; enoyl-[acyl-carrier protein] reductase I: OOM_1600; [acyl-carrier-protein] S-malonyltransferase: OOM_0916.
- L-Aspartate <=> Oxaloacetate. L-Aspartate + 2-Oxoglutarate <=> Oxaloacetate + L-Glutamate (R00355, EC 2.6.1.1). Catalysed by aspartate aminotransferase: OOM_0398, OOM_1718.
- Oxaloacetate <=> Phosphoenolpyruvate. ATP + Oxaloacetate <=> ADP + Phosphoenolpyruvate + CO2 (R00341, EC 4.1.1.49). Catalysed by phosphoenolpyruvate carboxykinase (ATP): OOM_1118.
- Pyruvate <=> Phosphoenolpyruvate. ATP + Pyruvate <=> ADP + Phosphoenolpyruvate (R00200, EC 2.7.1.40). Catalysed by pyruvate kinase: OOM_0924.
- Pyruvate <=> Acetyl-CoA. Pyruvate + CoA + NAD+ <=> Acetyl-CoA + CO2 + NADH + H+ (R00209, EC 1.2.1.104). Catalysed by pyruvate dehydrogenase E1 component: OOM_0731; dihydrolipoyl dehydrogenase: OOM_0733; pyruvate dehydrogenase E2 component (dihydrolipoyllysine-residue acetyltransferase): OOM_0732.
- Sinapyl alcohol <=> Syringyl lignin (R03919, EC 1.11.1.21). Catalysed by catalase-peroxidase: OOM_1206.
- L-Tyrosine <=> 3-(4-Hydroxyphenyl)pyruvate. L-Tyrosine + 2-Oxoglutarate <=> 3-(4-Hydroxyphenyl)pyruvate + L-Glutamate (R00734, EC 2.6.1.1). Catalysed by aspartate aminotransferase: OOM_0398, OOM_1718.
- Coniferyl alcohol <=> Guaiacyl lignin (R02596, EC 1.11.1.21). Catalysed by catalase-peroxidase: OOM_1206.
- 4-Coumaryl alcohol <=> p-Hydroxyphenyl lignin (R04007, EC 1.11.1.21). Catalysed by catalase-peroxidase: OOM_1206.
- Dimethylallyl diphosphate <=> tRNA containing 6-isopentenyladenosine. Dimethylallyl diphosphate + tRNA adenine <=> Diphosphate + tRNA containing 6-isopentenyladenosine (R01122, EC 2.5.1.75). Catalysed by tRNA dimethylallyltransferase: OOM_1324.
- Dimethylallyl diphosphate <=> 1-Hydroxy-2-methyl-2-butenyl 4-diphosphate. Dimethylallyl diphosphate + 2 Oxidized ferredoxin + H2O <=> 1-Hydroxy-2-methyl-2-butenyl 4-diphosphate + 2 Reduced ferredoxin + 2 H+ (R08210, EC 1.17.7.4). Catalysed by 4-hydroxy-3-methylbut-2-en-1-yl diphosphate reductase: OOM_0331.
- 6-Amino-6-deoxyfutalosine <=> Dehypoxanthine futalosine. 6-Amino-6-deoxyfutalosine + H2O <=> Dehypoxanthine futalosine + Adenine (R10668, EC 3.2.2.30). Catalysed by adenosylhomocysteine/aminodeoxyfutalosine nucleosidase: OOM_1055.
- Menaquinone <=> Menaquinol. Menaquinone + H+ + NADH <=> Menaquinol + NAD+ (R02964, EC 1.6.5.2). Catalysed by NAD(P)H dehydrogenase (quinone): OOM_0166.
- Phylloquinol <=> Phylloquinone. Phylloquinone + NADH + H+ <=> Phylloquinol + NAD+ (R03816, EC 1.6.5.2). Catalysed by NAD(P)H dehydrogenase (quinone): OOM_0166.
- L-Histidine <=> Histamine. L-Histidine <=> Histamine + CO2 (R01167, EC 4.1.1.22). Catalysed by histidine decarboxylase: OOM_1676.
- 2-Oxoglutarate <=> Succinyl-CoA. 2-Oxoglutarate + CoA + NAD+ <=> Succinyl-CoA + CO2 + NADH + H+ (R08549, EC 1.2.1.105). Catalysed by 2-oxoglutarate dehydrogenase E1 component: OOM_0571; dihydrolipoyl dehydrogenase: OOM_0733; 2-oxoglutarate dehydrogenase E2 component (dihydrolipoamide succinyltransferase): OOM_0572.
- L-Glutamate <=> N-Acetyl-L-glutamate. Acetyl-CoA + L-Glutamate <=> CoA + N-Acetyl-L-glutamate (R00259, EC 2.3.1.1). Catalysed by glutamate N-acetyltransferase / amino-acid N-acetyltransferase: OOM_0253.
- N-Acetyl-L-glutamate <=> N-Acetyl-L-glutamate 5-phosphate. ATP + N-Acetyl-L-glutamate <=> ADP + N-Acetyl-L-glutamate 5-phosphate (R02649, EC 2.7.2.8). Catalysed by acetylglutamate kinase: OOM_0252.
- Links L-2,4-Diaminobutanoate and 1,3-Diaminopropane. L-2,4-Diaminobutanoate <=> 1,3-Diaminopropane + CO2 (R07650, EC 4.1.1.86). Catalysed by L-2,4-diaminobutyrate decarboxylase: OOM_0523.
- Uroporphyrinogen I <=> Coproporphyrinogen I. Uroporphyrinogen I <=> Coproporphyrinogen I + 4 CO2 (R04972, EC 4.1.1.37). Catalysed by uroporphyrinogen decarboxylase: OOM_0542.
- 3-Phospho-D-glycerate <=> 3-Phosphonooxypyruvate. 3-Phospho-D-glycerate + NAD+ <=> 3-Phosphonooxypyruvate + NADH + H+ (R01513, EC 1.1.1.95). Catalysed by D-3-phosphoglycerate dehydrogenase / 2-oxoglutarate reductase: OOM_1573.
- L-Serine <=> Pyruvate. L-Serine <=> Pyruvate + Ammonia (R00220, EC 4.3.1.17). Catalysed by L-serine dehydratase: OOM_1278.
- L-Serine <=> O-Phospho-L-serine. O-Phospho-L-serine + H2O <=> L-Serine + Orthophosphate (R00582, EC 3.1.3.3). Catalysed by phosphoserine phosphatase: OOM_1269.
- O-Phospho-L-serine <=> 3-Phosphonooxypyruvate. O-Phospho-L-serine + 2-Oxoglutarate <=> 3-Phosphonooxypyruvate + L-Glutamate (R04173, EC 2.6.1.52). Catalysed by phosphoserine aminotransferase: OOM_1442.
- 2-Oxo-5-methylthiopentanoic acid <=> Homomethionine. 2-Oxo-5-methylthiopentanoic acid + L-Amino acid <=> Homomethionine + 2-Oxo acid (R08622, EC 2.6.1.-). Catalysed by branched-chain amino acid aminotransferase: OOM_0041.
- 2-Phospho-D-glycerate <=> Phosphoenolpyruvate. 2-Phospho-D-glycerate <=> Phosphoenolpyruvate + H2O (R00658, EC 4.2.1.11). Catalysed by enolase 1/2/3: OOM_1196.
- 2-Phospho-D-glycerate <=> 3-Phospho-D-glycerate (R01518, EC 5.4.2.12). Catalysed by 2,3-bisphosphoglycerate-independent phosphoglycerate mutase: OOM_1236.
- Ammonia <=> L-Glutamine. L-Glutamine + H2O <=> L-Glutamate + Ammonia (R00256, EC 3.5.1.2, 6.3.5.5). Catalysed by glutaminase: OOM_0152; carbamoyl-phosphate synthase large subunit: OOM_0012; carbamoyl-phosphate synthase small subunit: OOM_0013.
- L-Proline <=> (S)-1-Pyrroline-5-carboxylate. L-Proline + NAD+ <=> (S)-1-Pyrroline-5-carboxylate + NADH + H+ (R01248, EC 1.5.1.2). Catalysed by pyrroline-5-carboxylate reductase: OOM_0759.
- L-Proline <=> (S)-1-Pyrroline-5-carboxylate. L-Proline + NADP+ <=> (S)-1-Pyrroline-5-carboxylate + NADPH + H+ (R01251, EC 1.5.1.2). Catalysed by pyrroline-5-carboxylate reductase: OOM_0759.
- L-Proline <=> (S)-1-Pyrroline-5-carboxylate. L-Proline + Quinone <=> (S)-1-Pyrroline-5-carboxylate + Hydroquinone (R01253, EC 1.5.5.2). Catalysed by RHH-type transcriptional regulator, proline utilization regulon repressor / proline dehydrogenase / delta 1-pyrroline-5-carboxylate dehydrogenase: OOM_1728.
- ATP + Glycerol <=> ADP + sn-Glycerol 3-phosphate (R00847, EC 2.7.1.30). Catalysed by glycerol kinase: OOM_0620.
- CDP-diacylglycerol <=> Phosphatidylserine. CDP-diacylglycerol + L-Serine <=> CMP + Phosphatidylserine (R01800, EC 2.7.8.8). Catalysed by CDP-diacylglycerol---serine O-phosphatidyltransferase: OOM_0333.
- Phosphatidylserine <=> Phosphatidylethanolamine. Phosphatidylserine <=> Phosphatidylethanolamine + CO2 (R02055, EC 4.1.1.65). Catalysed by phosphatidylserine decarboxylase: OOM_1043.
- Phosphatidate <=> CDP-diacylglycerol. CTP + Phosphatidate <=> Diphosphate + CDP-diacylglycerol (R01799, EC 2.7.7.41). Catalysed by phosphatidate cytidylyltransferase: OOM_0214.
- CDP-diacylglycerol <=> Phosphatidylcholine. CDP-diacylglycerol + Choline <=> CMP + Phosphatidylcholine (R05794, EC 2.7.8.24). Catalysed by phosphatidylcholine synthase: OOM_0755.
- Phosphatidate <=> 1-Acyl-sn-glycerol 3-phosphate. Phosphatidate + CoA <=> 1-Acyl-sn-glycerol 3-phosphate + Acyl-CoA (R02241, EC 2.3.1.51). Catalysed by 1-acyl-sn-glycerol-3-phosphate acyltransferase: OOM_1799, OOM_1800.
- ADP <=> ATP. ATP + NDP <=> ADP + Nucleoside triphosphate (R00331, EC 2.7.4.6). Catalysed by nucleoside-diphosphate kinase: OOM_0261.
- L-Ornithine <=> L-Glutamate 5-semialdehyde. L-Ornithine + 2-Oxoglutarate <=> L-Glutamate 5-semialdehyde + L-Glutamate (R00667, EC 2.6.1.13). Catalysed by ornithine--oxo-acid transaminase: OOM_0255.
- N-Acetyl-L-glutamate 5-semialdehyde <=> N-Acetyl-L-glutamate 5-phosphate. N-Acetyl-L-glutamate 5-semialdehyde + Orthophosphate + NADP+ <=> N-Acetyl-L-glutamate 5-phosphate + NADPH + H+ (R03443, EC 1.2.1.38). Catalysed by N-acetyl-gamma-glutamyl-phosphate reductase: OOM_0254.
- L-Ornithine <=> L-Proline. L-Ornithine <=> L-Proline + Ammonia (R00671, EC 4.3.1.12). Catalysed by ornithine cyclodeaminase: OOM_0787.
- sn-Glycerol 3-phosphate <=> Glycerone phosphate. sn-Glycerol 3-phosphate + NAD+ <=> Glycerone phosphate + NADH + H+ (R00842, EC 1.1.1.94). Catalysed by glycerol-3-phosphate dehydrogenase (NAD(P)+): OOM_0384.
- sn-Glycerol 3-phosphate <=> Glycerone phosphate. sn-Glycerol 3-phosphate + NADP+ <=> Glycerone phosphate + NADPH + H+ (R00844, EC 1.1.1.94). Catalysed by glycerol-3-phosphate dehydrogenase (NAD(P)+): OOM_0384.
- sn-Glycerol 3-phosphate <=> Glycerone phosphate. sn-Glycerol 3-phosphate + FAD <=> Glycerone phosphate + FADH2 (R00848, EC 1.1.5.3). Catalysed by glycerol-3-phosphate dehydrogenase: OOM_0621.
- sn-Glycerol 3-phosphate <=> 1-Acyl-sn-glycerol 3-phosphate. Acyl phosphate + sn-Glycerol 3-phosphate <=> 1-Acyl-sn-glycerol 3-phosphate + Orthophosphate (R12241, EC 2.3.1.275). Catalysed by acyl phosphate:glycerol-3-phosphate acyltransferase: OOM_1297.
- D-Ribulose 5-phosphate <=> D-Xylulose 5-phosphate (R01529, EC 5.1.3.1). Catalysed by ribulose-phosphate 3-epimerase: OOM_1607.
- 2-Polyprenyl-6-methoxyphenol <=> 2-Polyprenyl-6-methoxy-1,4-benzoquinone. 2-Polyprenyl-6-methoxyphenol + Oxygen <=> 2-Polyprenyl-6-methoxy-1,4-benzoquinone + H2O (R08773, EC 1.14.13.-). Catalysed by 2-octaprenyl-6-methoxyphenol hydroxylase: OOM_1585.
- 2-Polyprenyl-6-methoxy-1,4-benzoquinone <=> 2-Polyprenyl-3-methyl-6-methoxy-1,4-benzoquinone. 2-Polyprenyl-6-methoxy-1,4-benzoquinone + S-Adenosyl-L-methionine <=> 2-Polyprenyl-3-methyl-6-methoxy-1,4-benzoquinone + S-Adenosyl-L-homocysteine (R08774). Catalysed by demethylmenaquinone methyltransferase / 2-methoxy-6-polyprenyl-1,4-benzoquinol methylase: OOM_0442.
- 2-Polyprenyl-3-methyl-6-methoxy-1,4-benzoquinone <=> 2-Polyprenyl-3-methyl-5-hydroxy-6-methoxy-1,4-benzoquinone. 2-Polyprenyl-3-methyl-6-methoxy-1,4-benzoquinone + Reduced acceptor + Oxygen <=> 2-Polyprenyl-3-methyl-5-hydroxy-6-methoxy-1,4-benzoquinone + Acceptor + H2O (R08775, EC 1.14.13.-). Catalysed by 3-demethoxyubiquinol 3-hydroxylase: OOM_1757.
- D-Fructose 1,6-bisphosphate <=> Glycerone phosphate + D-Glyceraldehyde 3-phosphate (R01068, EC 4.1.2.13). Catalysed by fructose-bisphosphate aldolase, class II: OOM_0925.
- D-Glyceraldehyde 3-phosphate <=> Glycerone phosphate (R01015, EC 5.3.1.1). Catalysed by triosephosphate isomerase (TIM): OOM_0575.
- D-Glyceraldehyde 3-phosphate <=> 3-Phospho-D-glyceroyl phosphate. D-Glyceraldehyde 3-phosphate + Orthophosphate + NAD+ <=> 3-Phospho-D-glyceroyl phosphate + NADH + H+ (R01061, EC 1.2.1.12). Catalysed by glyceraldehyde 3-phosphate dehydrogenase (phosphorylating): OOM_0922.
- D-Glyceraldehyde 3-phosphate + D-Fructose 6-phosphate <=> D-Erythrose 4-phosphate + D-Xylulose 5-phosphate. D-Fructose 6-phosphate + D-Glyceraldehyde 3-phosphate <=> D-Erythrose 4-phosphate + D-Xylulose 5-phosphate (R01067, EC 2.2.1.1). Catalysed by transketolase: OOM_0921.
- D-Glyceraldehyde 3-phosphate + Sedoheptulose 7-phosphate <=> D-Xylulose 5-phosphate + D-Ribose 5-phosphate. Sedoheptulose 7-phosphate + D-Glyceraldehyde 3-phosphate <=> D-Ribose 5-phosphate + D-Xylulose 5-phosphate (R01641, EC 2.2.1.1). Catalysed by transketolase: OOM_0921.
- D-Ribose 5-phosphate <=> 5-Phospho-alpha-D-ribose 1-diphosphate. ATP + D-Ribose 5-phosphate <=> AMP + 5-Phospho-alpha-D-ribose 1-diphosphate (R01049, EC 2.7.6.1). Catalysed by ribose-phosphate pyrophosphokinase: OOM_1366.
- D-Ribose 5-phosphate <=> D-Ribulose 5-phosphate (R01056, EC 5.3.1.6). Catalysed by ribose 5-phosphate isomerase A: OOM_1648.
- D-Glyceraldehyde 3-phosphate + Sedoheptulose 7-phosphate <=> D-Erythrose 4-phosphate + D-Fructose 6-phosphate. Sedoheptulose 7-phosphate + D-Glyceraldehyde 3-phosphate <=> D-Erythrose 4-phosphate + D-Fructose 6-phosphate (R08575, EC 2.2.1.2). Catalysed by transaldolase: OOM_0990.
- D-Fructose 6-phosphate <=> D-Fructose 1,6-bisphosphate. D-Fructose 1,6-bisphosphate + H2O <=> D-Fructose 6-phosphate + Orthophosphate (R00762, EC 3.1.3.11). Catalysed by fructose-1,6-bisphosphatase II: OOM_0284.
- 2-Oxoadipate <=> Glutaryl-CoA. 2-Oxoadipate + CoA + NAD+ <=> Glutaryl-CoA + CO2 + NADH + H+ (R01933, EC 1.2.1.-). Catalysed by dihydrolipoyl dehydrogenase: OOM_0733; 2-oxoglutarate dehydrogenase E2 component (dihydrolipoamide succinyltransferase): OOM_0572.
- Indole <=> L-Tryptophan. L-Serine + Indole <=> L-Tryptophan + H2O (R00674, EC 4.2.1.20). Catalysed by tryptophan synthase alpha chain: OOM_1791.
- L-Arginine <=> Urea + L-Ornithine. L-Arginine + H2O <=> L-Ornithine + Urea (R00551, EC 3.5.3.1). Catalysed by arginase: OOM_0789.
- Isocitrate <=> Oxalosuccinate. Isocitrate + NADP+ <=> Oxalosuccinate + NADPH + H+ (R01899, EC 1.1.1.42). Catalysed by isocitrate dehydrogenase: OOM_0805.
- Oxalosuccinate <=> 2-Oxoglutarate. Oxalosuccinate <=> 2-Oxoglutarate + CO2 (R00268, EC 1.1.1.42). Catalysed by isocitrate dehydrogenase: OOM_0805.
- (S)-Malate <=> Fumarate. (S)-Malate <=> Fumarate + H2O (R01082, EC 4.2.1.2). Catalysed by fumarate hydratase, class I: OOM_0320.
- D-Glucose 1-phosphate <=> alpha-D-Glucose 6-phosphate (R00959, EC 5.4.2.2). Catalysed by phosphoglucomutase: OOM_1081.
- alpha-D-Glucose 6-phosphate <=> beta-D-Glucose 6-phosphate (R02739, EC 5.3.1.9). Catalysed by glucose-6-phosphate isomerase: OOM_1250.
- alpha-D-Glucose 6-phosphate <=> beta-D-Fructose 6-phosphate (R02740, EC 5.3.1.9). Catalysed by glucose-6-phosphate isomerase: OOM_1250.
- alpha-D-Glucose 6-phosphate <=> D-Fructose 6-phosphate (R13199, EC 5.3.1.9). Catalysed by glucose-6-phosphate isomerase: OOM_1250.
- D-Glucose 1-phosphate <=> D-Glucose 6-phosphate (R08639, EC 5.4.2.2). Catalysed by phosphoglucomutase: OOM_1081.
- D-Glucose 6-phosphate <=> D-Glucose. ATP + D-Glucose <=> ADP + D-Glucose 6-phosphate (R00299, EC 2.7.1.2). Catalysed by glucokinase: OOM_0443; glucokinase: OOM_1495.
- D-Glucose 6-phosphate <=> D-Fructose 6-phosphate (R00771, EC 5.3.1.9). Catalysed by glucose-6-phosphate isomerase: OOM_1250.
- 1D-myo-Inositol 3-phosphate <=> myo-Inositol. 1D-myo-Inositol 3-phosphate + H2O <=> myo-Inositol + Orthophosphate (R01187, EC 3.1.3.25). Catalysed by myo-inositol-1(or 4)-monophosphatase: OOM_0908.
- Starch <=> D-Glucose 1-phosphate. Starch + Orthophosphate <=> Amylose + D-Glucose 1-phosphate (R02111, EC 2.4.1.1). Catalysed by glycogen phosphorylase: OOM_1084; 4-alpha-glucanotransferase: OOM_1085; pullulanase: OOM_1079.
- Succinate <=> Succinyl-CoA. ATP + Succinate + CoA <=> ADP + Orthophosphate + Succinyl-CoA (R00405, EC 6.2.1.5). Catalysed by succinyl-CoA synthetase alpha subunit: OOM_1171; succinyl-CoA synthetase beta subunit: OOM_1172.
- Succinate <=> Fumarate. Quinone + Succinate <=> Hydroquinone + Fumarate (R02164, EC 1.3.5.1). Catalysed by succinate dehydrogenase flavoprotein subunit: OOM_0569; succinate dehydrogenase iron-sulfur subunit: OOM_0570; succinate dehydrogenase cytochrome b subunit: OOM_0567; succinate dehydrogenase membrane anchor subunit: OOM_0568.
- Penicillin <=> Penicilloic acid. Penicillin + H2O <=> Penicilloic acid (R06363, EC 3.5.2.6). Catalysed by beta-lactamase class A: OOM_1372.
- Fe-coproporphyrin III <=> Coproporphyrin III. Fe-coproporphyrin III + 2 H+ <=> Coproporphyrin III + Fe2+ (R11329, EC 4.99.1.9). Catalysed by protoporphyrin/coproporphyrin ferrochelatase: OOM_1735.
- Aminofructose 6-phosphate <=> Iminoerythrose 4-phosphate. Aminofructose 6-phosphate + D-Ribose 5-phosphate <=> Iminoerythrose 4-phosphate + Sedoheptulose 7-phosphate (R06590, EC 2.2.1.1). Catalysed by transketolase: OOM_0921.
- AMP <=> ADP. ATP + AMP <=> 2 ADP (R00127, EC 2.7.4.3). Catalysed by adenylate kinase: OOM_1721.
- IMP <=> 1-(5'-Phosphoribosyl)-5-formamido-4-imidazolecarboxamide. IMP + H2O <=> 1-(5'-Phosphoribosyl)-5-formamido-4-imidazolecarboxamide (R01127, EC 3.5.4.10). Catalysed by phosphoribosylaminoimidazolecarboxamide formyltransferase / IMP cyclohydrolase: OOM_0157.
- IMP <=> Xanthosine 5'-phosphate. IMP + NAD+ + H2O <=> Xanthosine 5'-phosphate + NADH + H+ (R01130, EC 1.1.1.205). Catalysed by IMP dehydrogenase: OOM_1248.
- Xanthosine 5'-phosphate <=> Xanthine. Xanthosine 5'-phosphate + Diphosphate <=> Xanthine + 5-Phospho-alpha-D-ribose 1-diphosphate (R02142, EC 2.4.2.8). Catalysed by hypoxanthine phosphoribosyltransferase: OOM_0159.
- Xanthosine <=> Xanthine. Xanthosine + Orthophosphate <=> Xanthine + alpha-D-Ribose 1-phosphate (R02297, EC 2.4.2.1). Catalysed by purine-nucleoside phosphorylase: OOM_1256.
- L-Asparagine <=> L-Aspartate. L-Asparagine + H2O <=> L-Aspartate + Ammonia (R00485, EC 3.5.1.1). Catalysed by L-asparaginase: OOM_1313; L-asparaginase / beta-aspartyl-peptidase: OOM_1629.
- 5-Phosphoribosylamine <=> 5-Phospho-alpha-D-ribose 1-diphosphate. 5-Phosphoribosylamine + Diphosphate + L-Glutamate <=> L-Glutamine + 5-Phospho-alpha-D-ribose 1-diphosphate + H2O (R01072, EC 2.4.2.14). Catalysed by amidophosphoribosyltransferase: OOM_0505.
- L-Leucine <=> 4-Methyl-2-oxopentanoate. L-Leucine + 2-Oxoglutarate <=> 4-Methyl-2-oxopentanoate + L-Glutamate (R01090, EC 2.6.1.42). Catalysed by branched-chain amino acid aminotransferase: OOM_0041.
- beta-D-Glucose <=> beta-D-Glucose 6-phosphate. ATP + beta-D-Glucose <=> ADP + beta-D-Glucose 6-phosphate (R01600, EC 2.7.1.2). Catalysed by glucokinase: OOM_0443; glucokinase: OOM_1495.
- alpha-D-Glucose <=> alpha-D-Glucose 6-phosphate. ATP + alpha-D-Glucose <=> ADP + alpha-D-Glucose 6-phosphate (R01786, EC 2.7.1.2). Catalysed by glucokinase: OOM_0443; glucokinase: OOM_1495.
- 5-Phosphoribosylamine <=> 5'-Phosphoribosylglycinamide. ATP + 5-Phosphoribosylamine + Glycine <=> ADP + Orthophosphate + 5'-Phosphoribosylglycinamide (R04144, EC 6.3.4.13). Catalysed by fusion protein PurCD: OOM_0405.
- 5'-Phosphoribosylglycinamide <=> 5'-Phosphoribosyl-N-formylglycinamide. 10-Formyltetrahydrofolate + 5'-Phosphoribosylglycinamide <=> Tetrahydrofolate + 5'-Phosphoribosyl-N-formylglycinamide (R04325, EC 2.1.2.2). Catalysed by phosphoribosylglycinamide formyltransferase 1: OOM_0406.
- 5'-Phosphoribosyl-N-formylglycinamide <=> 2-(Formamido)-N1-(5'-phosphoribosyl)acetamidine. ATP + 5'-Phosphoribosyl-N-formylglycinamide + L-Glutamine + H2O <=> ADP + Orthophosphate + 2-(Formamido)-N1-(5'-phosphoribosyl)acetamidine + L-Glutamate (R04463, EC 6.3.5.3). Catalysed by phosphoribosylformylglycinamidine synthase: OOM_0506.
- 2-(Formamido)-N1-(5'-phosphoribosyl)acetamidine <=> Aminoimidazole ribotide. ATP + 2-(Formamido)-N1-(5'-phosphoribosyl)acetamidine <=> ADP + Orthophosphate + Aminoimidazole ribotide (R04208, EC 6.3.3.1). Catalysed by phosphoribosylformylglycinamidine cyclo-ligase: OOM_0404.
- Aminoimidazole ribotide <=> 5-Carboxyamino-1-(5-phospho-D-ribosyl)imidazole. ATP + Aminoimidazole ribotide + HCO3- <=> ADP + Orthophosphate + 5-Carboxyamino-1-(5-phospho-D-ribosyl)imidazole (R07404, EC 6.3.4.18). Catalysed by 5-(carboxyamino)imidazole ribonucleotide synthase: OOM_0408.
- 5-Carboxyamino-1-(5-phospho-D-ribosyl)imidazole <=> 1-(5-Phospho-D-ribosyl)-5-amino-4-imidazolecarboxylate (R07405, EC 5.4.99.18). Catalysed by 5-(carboxyamino)imidazole ribonucleotide mutase: OOM_0407.
- 1-(5-Phospho-D-ribosyl)-5-amino-4-imidazolecarboxylate <=> 1-(5'-Phosphoribosyl)-5-amino-4-(N-succinocarboxamide)-imidazole. ATP + 1-(5-Phospho-D-ribosyl)-5-amino-4-imidazolecarboxylate + L-Aspartate <=> ADP + Orthophosphate + 1-(5'-Phosphoribosyl)-5-amino-4-(N-succinocarboxamide)-imidazole (R04591, EC 6.3.2.6). Catalysed by fusion protein PurCD: OOM_0405.
- 1-(5'-Phosphoribosyl)-5-amino-4-(N-succinocarboxamide)-imidazole <=> 1-(5'-Phosphoribosyl)-5-amino-4-imidazolecarboxamide. 1-(5'-Phosphoribosyl)-5-amino-4-(N-succinocarboxamide)-imidazole <=> Fumarate + 1-(5'-Phosphoribosyl)-5-amino-4-imidazolecarboxamide (R04559, EC 4.3.2.2). Catalysed by adenylosuccinate lyase: OOM_0508.
- 1-(5'-Phosphoribosyl)-5-amino-4-imidazolecarboxamide <=> 1-(5'-Phosphoribosyl)-5-formamido-4-imidazolecarboxamide. 10-Formyltetrahydrofolate + 1-(5'-Phosphoribosyl)-5-amino-4-imidazolecarboxamide <=> Tetrahydrofolate + 1-(5'-Phosphoribosyl)-5-formamido-4-imidazolecarboxamide (R04560, EC 2.1.2.3). Catalysed by phosphoribosylaminoimidazolecarboxamide formyltransferase / IMP cyclohydrolase: OOM_0157.
- 5'-Phosphoribosylglycinamide <=> 5'-Phosphoribosyl-N-formylglycinamide. Formate + ATP + 5'-Phosphoribosylglycinamide <=> ADP + Orthophosphate + 5'-Phosphoribosyl-N-formylglycinamide (R06974, EC 6.3.1.21). Catalysed by phosphoribosylglycinamide formyltransferase 2: OOM_1795.
- 2-Octaprenyl-6-methoxy-1,4-benzoquinone <=> 2-Octaprenyl-3-methyl-6-methoxy-1,4-benzoquinone. 2-Octaprenyl-6-methoxy-1,4-benzoquinone + S-Adenosyl-L-methionine <=> 2-Octaprenyl-3-methyl-6-methoxy-1,4-benzoquinone + S-Adenosyl-L-homocysteine (R04990). Catalysed by demethylmenaquinone methyltransferase / 2-methoxy-6-polyprenyl-1,4-benzoquinol methylase: OOM_0442.
- 2-Octaprenyl-3-methyl-5-hydroxy-6-methoxy-1,4-benzoquinone <=> Ubiquinone-8. 2-Octaprenyl-3-methyl-5-hydroxy-6-methoxy-1,4-benzoquinone + S-Adenosyl-L-methionine <=> Ubiquinone-8 + S-Adenosyl-L-homocysteine (R05614, EC 2.1.1.64). Catalysed by 2-polyprenyl-6-hydroxyphenyl methylase / 3-demethylubiquinone-9 3-methyltransferase: OOM_0304.
- UDP-glucose <=> D-Glucose 1-phosphate. UTP + D-Glucose 1-phosphate <=> Diphosphate + UDP-glucose (R00289, EC 2.7.7.9). Catalysed by UTP--glucose-1-phosphate uridylyltransferase: OOM_1405.
- D-Fructose <=> D-Fructose 6-phosphate. ATP + D-Fructose <=> ADP + D-Fructose 6-phosphate (R00760, EC 2.7.1.4). Catalysed by fructokinase: OOM_1231.
- Enzyme N6-(dihydrolipoyl)lysine + NAD+ <=> Enzyme N6-(lipoyl)lysine + NADH + H+ (R07618, EC 1.8.1.4). Catalysed by dihydrolipoyl dehydrogenase: OOM_0733.

Other genes on the map:
- OOM_0042: pyruvate phosphate dikinase [K01006; EC 2.7.9.1]
- OOM_0918: putative glycerol-3-phosphate acyltransferase PlsX [K03621; EC 2.3.1.274]

Name of this pathway: Biosynthesis of secondary metabolites - Francisella orientalis Toba 04
KEGG pathway fna01110

Modules complete in this genome:
- Shikimate pathway, phosphoenolpyruvate + erythrose-4P => chorismate (M00022)
- Threonine biosynthesis, aspartate => homoserine => threonine (M00018)
- dTDP-L-Rha biosynthesis, Glc-1P => dTDP-L-Rha (M00793)
